Novobiocin biosynthesis - Acinetobacter baumannii LAC-4
KEGG pathway abal00401
Organism: Acinetobacter baumannii LAC-4 (Prokaryotes > Bacteria > other Gammaproteobacteria > Acinetobacter)
Genes are placed on KEGG's reference pathway by orthology. The organism may not use every step.
Class: Metabolism > Biosynthesis of other secondary metabolites

## Reactions
* L-Tyrosine <=> 3-(4-Hydroxyphenyl)pyruvate. L-Tyrosine + 2-Oxoglutarate <=> 3-(4-Hydroxyphenyl)pyruvate + L-Glutamate (R00734, EC 2.6.1.1, 2.6.1.57, 2.6.1.9). Catalysed by aspartate aminotransferase: ABLAC_09640; histidinol-phosphate aminotransferase: ABLAC_31540; aromatic-amino-acid transaminase: ABLAC_36790.
* Prephenate => 3-(4-Hydroxyphenyl)pyruvate. Prephenate + NAD+ <=> 3-(4-Hydroxyphenyl)pyruvate + CO2 + NADH + H+ (R01728, EC 1.3.1.12). Catalysed by cyclohexadieny/prephenate dehydrogenase / 3-phosphoshikimate 1-carboxyvinyltransferase: ABLAC_12240.
